blankName (QuantitativeBiology/ai-hackathon-humangem): Fatty acid biosynthesis
Organism: Homo sapiens
75 reactions and 27 genes.

reaction | equation | compartment | EC | gene rule | PMID
MAR00709: palmitoyl-CoA hydrolase | H2O + palmitoyl-CoA -> CoA + H+ + palmitate | peroxisome | 3.1.2.2, 3.1.2.22 | ACOT7 or ACOT2 or PPT1 or BAAT or ACOT4 or ACOT1 or ACOT6 or PPT2 or EGFL8 | 10092594, 6151837
MAR02172: dodecanoyl-[acyl-carrier-protein] hydrolase | dodecanoyl-[ACP] + H2O -> [ACP] + H+ + lauric acid | cytosol | 3.1.2.14, 3.1.2.21 | OLAH or FASN | -
MAR02150: acetyl-CoA:[acyl-carrier-protein] S-acetyltransferase | [ACP] + acetyl-CoA -> acetyl-[ACP] + CoA | cytosol | 2.3.1.85 | FASN | 11750882, 4452359, 6137188, 7567999, 7834997, 8962082
MAR02151: Malonyl-CoA:[acyl-carrier-protein] S-malonyltransferase | [ACP] + malonyl-CoA -> CoA + malonyl-[ACP] | cytosol | 2.3.1.85, 2.3.1.39 | MCAT or FASN | 11750882, 12882974, 4452359, 6137188, 7567999, 7834997, 8962082
MAR02322: 3-Oxoacyl-Acp Synthase, Mitochondrial Polyunsaturated Fatty Acid Biosynthesis | H+ + hexadecanoyl-[ACP] + malonyl-[ACP] -> [ACP] + CO2 + 3-Oxostearoyl-ACP | cytosol | 2.3.1.85 | OXSM | 11750882, 4452359, 6137188, 7567999, 7834997, 8962082
MAR02323: Fatty Acid Synthase Polyunsaturated Fatty Acid Biosynthesis | H+ + NADPH + 3-Oxostearoyl-ACP -> NADP+ + 3-Hydroxystearoyl-ACP | cytosol | 2.3.1.85 | FASN | 11750882, 4452359, 6137188, 7567999, 7834997, 8962082
MAR02325: Fatty Acid Synthase Polyunsaturated Fatty Acid Biosynthesis | 3-Hydroxystearoyl-ACP -> H2O + (2E)-Octadecenoyl-ACP | cytosol | 2.3.1.85 | FASN | 7567999
MAR02327: Fatty Acid Synthase Polyunsaturated Fatty Acid Biosynthesis | H+ + NADPH + (2E)-Octadecenoyl-ACP -> NADP+ + Stearoyl-ACP | cytosol | 2.3.1.85 | FASN | 7567999
MAR02329: Oleoyl-Acp Hydrolase | H2O + Stearoyl-ACP -> [ACP] + H+ + stearate | cytosol | 2.3.1.85 | OLAH | 7567999
MAR02177: tetradecanoyl-[acyl-carrier protein] hydrolase | H2O + tetradecanoyl-[ACP] -> [ACP] + H+ + myristic acid | cytosol | 3.1.2.14, 2.3.1.85 | OLAH or FASN | -
MAR02182: hexadecanoyl-[acyl-carrier protein] hydrolase | H2O + hexadecanoyl-[ACP] -> [ACP] + H+ + palmitate | cytosol | 3.1.2.14, 2.3.1.85 | OLAH or FASN | 7567999
MAR11305: Fas180 | 3 H+ + malonyl-CoA + 2 NADPH + palmitate -> CO2 + CoA + H2O + 2 NADP+ + stearate | cytosol | 2.7.1.91 | - | 22041191
MAR02248 | H2O + tridecanoyl-[ACP] -> [ACP] + H+ + tridecylic acid | cytosol | 3.1.2.14, 2.3.1.85 | OLAH or FASN | -
MAR02253 | H2O + pentadecanoyl-[ACP] -> [ACP] + H+ + pentadecylic acid | cytosol | 3.1.2.14, 2.3.1.85 | OLAH or FASN | -
MAR02258 | H2O + heptadecanoyl-[ACP] -> [ACP] + H+ + margaric acid | cytosol | 3.1.2.14, 2.3.1.85 | OLAH or FASN | -
MAR00145: Fatty Acyl Coenzyme A Desaturase (N-C18:2CoA -> N-C18:3CoA) | H+ + linolenoyl-CoA + NADH + O2 -> (6Z,9Z,12Z,15Z)-octadecatetraenoyl-CoA + 2 H2O + NAD+ | cytosol | 1.14.19.1 | FADS2 | -
MAR00745: Fatty-Acyl Coenzyme A Elongation (N-C20:4CoA) | (6Z,9Z,12Z,15Z)-octadecatetraenoyl-CoA + 5 H+ + malonyl-CoA + 4 NADPH + O2 -> (8Z,11Z,14Z,17Z)-eicosatetraenoyl-CoA + CO2 + CoA + 3 H2O + 4 NADP+ | cytosol | 2.3.1.86 | ELOVL5 or ELOVL4 or ELOVL6 or ELOVL2 | 11138005, 15189125
MAR00186: Fatty Acyl Coenzyme A Desaturase (N-C20:4CoA -> N-C20:5CoA) | (8Z,11Z,14Z,17Z)-eicosatetraenoyl-CoA + H+ + NADH + O2 -> (5Z,8Z,11Z,14Z,17Z)-eicosapentaenoyl-CoA + 2 H2O + NAD+ | cytosol | 1.14.19.1 | FADS1 | -
MAR00749: Fatty-Acyl Coenzyme A Elongation (N-C20:5CoA) | (5Z,8Z,11Z,14Z,17Z)-eicosapentaenoyl-CoA + 5 H+ + malonyl-CoA + 4 NADPH + O2 -> (7Z,10Z,13Z,16Z,19Z)-docosapentaenoyl-CoA + CO2 + CoA + 3 H2O + 4 NADP+ | cytosol | 2.3.1.86 | ELOVL5 or ELOVL4 or ELOVL6 or ELOVL2 | 11138005, 15189125
MAR00152: Fatty Acyl Coenzyme A Desaturase (N-C18:2CoA -> N-C18:3CoA) | H+ + linoleoyl-CoA + NADH + O2 -> gamma-linolenoyl-CoA + 2 H2O + NAD+ | cytosol | 1.14.99.25 | FADS2 or FADS1 | -
MAR00743: Fatty-Acyl Coenzyme A Elongation (N-C18:3CoA) | gamma-linolenoyl-CoA + 5 H+ + malonyl-CoA + 4 NADPH + O2 -> CO2 + CoA + dihomo-gamma-linolenoyl-CoA + 3 H2O + 4 NADP+ | cytosol | 2.3.1.86 | ELOVL5 or ELOVL4 or ELOVL6 or ELOVL2 | 11138005, 15189125
MAR00181: Fatty Acyl Coenzyme A Desaturase (N-C20:3CoA -> N-C20:4CoA) | dihomo-gamma-linolenoyl-CoA + H+ + NADH + O2 -> arachidonyl-CoA + 2 H2O + NAD+ | cytosol | 1.14.19.1 | FADS1 | -
MAR00747: Fatty-Acyl Coenzyme A Elongation (N-C20:4CoA) | arachidonyl-CoA + 5 H+ + malonyl-CoA + 4 NADPH + O2 -> (7Z,10Z,13Z,16Z)-docosatetraenoyl-CoA + CO2 + CoA + 3 H2O + 4 NADP+ | cytosol | 2.3.1.86 | ELOVL5 or ELOVL4 or ELOVL6 or ELOVL2 | 11138005, 15189125
MAR00205: Fatty Acyl Coenzyme A Desaturase (N-C22:4CoA -> N-C22:5CoA) | H+ + NADH + O2 + (7Z,10Z,13Z,16Z)-docosatetraenoyl-CoA -> (4Z,7Z,10Z,13Z,16Z)-docosapentaenoyl-CoA + 2 H2O + NAD+ | peroxisome | 1.14.19.1 | - | -
MAR00218: Fatty Acyl Coenzyme A Desaturase (N-C22:5CoA -> N-C22:6CoA) | H+ + NADH + O2 + (7Z,10Z,13Z,16Z,19Z)-docosapentaenoyl-CoA -> (4Z,7Z,10Z,13Z,16Z,19Z)-docosahexaenoyl-CoA + 2 H2O + NAD+ | peroxisome | 1.14.19.1 | - | -
MAR01036: Fatty Acyl Coenzyme A Synthase (N-C8:0CoA), Lumped Reaction | acetyl-CoA + 9 H+ + 3 malonyl-CoA + 6 NADPH -> 3 CO2 + 3 CoA + 3 H2O + 6 NADP+ + octanoyl-CoA | cytosol | 2.3.1.86 | FASN | 11756679, 15507492, 2669958
MAR01012: Fatty Acyl Coenzyme A Synthase (N-C10:0CoA) | 3 H+ + malonyl-CoA + 2 NADPH + octanoyl-CoA -> CO2 + CoA + decanoyl-CoA + H2O + 2 NADP+ | cytosol | 2.3.1.86 | - | 11756679, 15507492, 2669958
MAR01019: Fatty-Acyl Coenzyme A Synthase (N-C12:0CoA) | decanoyl-CoA + 3 H+ + malonyl-CoA + 2 NADPH -> CO2 + CoA + H2O + lauroyl-CoA + 2 NADP+ | cytosol | 2.3.1.86 | - | 11756679, 15507492
MAR01024: Fatty-Acyl Coenzyme A Synthase (N-C14:0CoA) | 3 H+ + lauroyl-CoA + malonyl-CoA + 2 NADPH -> CO2 + CoA + H2O + myristoyl-CoA + 2 NADP+ | cytosol | 2.3.1.86 | - | 11756679, 15507492, 2669958
MAR01031: Fatty-Acyl Coenzyme A Synthase (N-C16:0CoA) | 3 H+ + malonyl-CoA + myristoyl-CoA + 2 NADPH -> CO2 + CoA + H2O + 2 NADP+ + palmitoyl-CoA | cytosol | 2.3.1.86 | - | 11756679, 15507492, 2669958
MAR00144: Palmitoyl Coenzyme A Desaturase (N-C16:0CoA -> N-C16:1CoA) | H+ + NADH + O2 + palmitoyl-CoA -> 2 H2O + NAD+ + palmitoleoyl-CoA | cytosol | 1.14.19.1 | SCD | 14967823
MAR03618 | H+ + malonyl-CoA + palmitoleoyl-CoA -> CO2 + CoA + 3-Oxo-Cis-9-Octadecenoyl Coenzyme A | cytosol | 2.3.1.16 | ELOVL5 or ELOVL4 or ELOVL6 or ELOVL2 | 10970790
MAR03620 | H+ + NADPH + 3-Oxo-Cis-9-Octadecenoyl Coenzyme A <-> NADP+ + 3(S)-Hydroxy-Cis-9-Octadecenoyl Coenzyme A | cytosol | 2.3.1.16 | - | 10970790
MAR03623 | 3(S)-Hydroxy-Cis-9-Octadecenoyl Coenzyme A <-> H2O + Trans,Cis-2,9-Octadecadienoyl Coenzyme A | cytosol | 4.2.1.17 | - | 10970790, 11567032, 2114179
MAR03745 | H+ + NADPH + Trans,Cis-2,9-Octadecadienoyl Coenzyme A <-> NADP+ + oleoyl-CoA | cytosol | 5.1.99.4 | - | 10970790
MAR00149: Fatty Acyl Coenzyme A Desaturase (N-C18:1CoA -> N-C18:2CoA) | H+ + NADH + O2 + oleoyl-CoA -> (6Z,9Z)-octadecadienoyl-CoA + 2 H2O + NAD+ | cytosol | 1.14.99.25 | FADS2 | -
MAR01032: Fatty-Acyl Coenzyme A Synthase (N-C18:0CoA) | 3 H+ + malonyl-CoA + 2 NADPH + palmitoyl-CoA -> CO2 + CoA + H2O + 2 NADP+ + stearoyl-CoA | cytosol | 2.3.1.86 | - | 11756679, 15507492, 2669958
MAR00146: Stearoyl Coenzyme A Desaturase (N-C18:0CoA -> N-C18:1CoA) | H+ + NADH + O2 + stearoyl-CoA -> 2 H2O + NAD+ + oleoyl-CoA | cytosol | 1.14.19.1 | SCD | 14967823
MAR00147: Stearoyl Coenzyme A Desaturase (N-C18:0CoA -> N-C18:1CoA) | H+ + NADH + O2 + stearoyl-CoA -> 2 H2O + NAD+ + 11-Octadecenoyl Coenzyme A | cytosol | 1.14.19.1 | SCD | 14967823
MAR00150: Fatty Acyl Coenzyme A Desaturase (N-C18:1CoA -> N-C18:2CoA) | H+ + NADH + O2 + 11-Octadecenoyl Coenzyme A -> (6Z,9Z)-octadecadienoyl-CoA + 2 H2O + NAD+ | cytosol | 1.14.19.1 | FADS2 | -
MAR00148: Stearoyl Coenzyme A Desaturase (N-C18:0CoA -> N-C18:1CoA) | H+ + NADH + O2 + stearoyl-CoA -> (2E)-octadecenoyl-CoA + 2 H2O + NAD+ | cytosol | 1.14.19.1 | SCD | 14967823
MAR00151: Fatty Acyl Coenzyme A Desaturase (N-C18:1CoA -> N-C18:2CoA) | (2E)-octadecenoyl-CoA + H+ + NADH + O2 -> (6Z,9Z)-octadecadienoyl-CoA + 2 H2O + NAD+ | cytosol | 1.14.99.25 | FADS2 | -
MAR09938: Desaturation of Myristic Acid to 9-Tetradecenoic Acid | H+ + myristoyl-CoA + NADH + O2 -> 2 H2O + NAD+ + Tetradecenoyl Coenzyme A (N-C14:1) | cytosol | 1.14.19.1 | FADS2 | -
MAR01471: B-Ketoacyl Synthetase (Palmitate, N-C16:0) | acetyl-CoA + 20 H+ + 7 malonyl-CoA + 14 NADPH -> 7 CO2 + 8 CoA + 6 H2O + 14 NADP+ + palmitate | cytosol | 2.3.1.85 | - | 11756679, 15507492, 2669958
MAR02487: Palmitoyl Coenzyme A Hydrolase | H2O + stearoyl-CoA <-> CoA + H+ + stearate | mitochondria | 3.1.2.2 | ACOT7 or ACOT2 or THEM5 | 10092594, 10578051, 16103133, 16940157, 9153233
MAR02488: Palmitoyl Coenzyme A Hydrolase | H2O + stearoyl-CoA <-> CoA + H+ + stearate | peroxisome | 3.1.2.2 | ACOT8 or BAAT or ACOT4 | 10092594, 10578051, 16103133, 16940157, 9153233
MAR02494 | H+ + malonyl-CoA + eicosanoyl-CoA -> CO2 + CoA + 3-oxodocosanoyl-CoA | extracellular | - | LOXL2 | 10479480
MAR02496 | H+ + NADPH + (2E)-docosenoyl-CoA <-> NADP+ + docosanoyl-CoA | nucleus | - | CINP | 10479480
MAR02498 | H+ + docosanoyl-CoA + malonyl-CoA -> CoA + CO2 + 3-oxotetracosanoyl-CoA | nucleus | - | HIRIP3 | 10479480
MAR02500: Palmitoyl Coenzyme A Hydrolase | eicosanoyl-CoA + H2O <-> CoA + H+ + eicosanoate | mitochondria | 3.1.2.2 | ACOT7 or ACOT2 | 10092594, 10578051, 16103133, 16940157, 9153233
MAR02502: Palmitoyl Coenzyme A Hydrolase | eicosanoyl-CoA + H2O <-> CoA + H+ + eicosanoate | peroxisome | 3.1.2.2 | ACOT8 or BAAT or ACOT4 | 10092594, 10578051, 16103133, 16940157, 9153233
MAR02504: Palmitoyl Coenzyme A Hydrolase | docosanoyl-CoA + H2O <-> CoA + H+ + behenic acid | mitochondria | 3.1.2.2 | ACOT7 or ACOT2 | 10092594, 10578051, 16103133, 16940157, 9153233
MAR02506: Palmitoyl Coenzyme A Hydrolase | docosanoyl-CoA + H2O <-> CoA + H+ + behenic acid | peroxisome | 3.1.2.2 | ACOT8 or BAAT or ACOT4 | 10092594, 10578051, 16103133, 16940157, 9153233
MAR02507: Palmitoyl Coenzyme A Hydrolase | H2O + tetracosanoyl-CoA <-> CoA + H+ + lignocerate | mitochondria | 3.1.2.2 | ACOT7 or ACOT2 | 10092594, 10578051, 16103133, 16940157, 9153233
MAR02508: Palmitoyl Coenzyme A Hydrolase | H2O + tetracosanoyl-CoA <-> CoA + H+ + lignocerate | peroxisome | 3.1.2.2 | ACOT8 or BAAT or ACOT4 | 10092594, 10578051, 16103133, 16940157, 9153233
MAR02519 | H+ + malonyl-CoA + palmitoyl-CoA -> CO2 + CoA + 3-oxooctadecanoyl-CoA | endoplasmic reticulum | 2.3.1.199 | ELOVL5 or ELOVL1 or ELOVL6 or ELOVL2 | 10479480
MAR02521 | H+ + NADPH + 3-oxooctadecanoyl-CoA <-> NADP+ + 3-hydroxyoctadecanoyl-CoA | endoplasmic reticulum | 2.7.4.9 | ELOVL1 | 10479480
MAR02523 | 3-hydroxyoctadecanoyl-CoA <-> H2O + (2E)-octadecenoyl-CoA | nucleus | 2.7.4.9 | HIRIP3 | 10479480
MAR02525 | H+ + NADPH + (2E)-octadecenoyl-CoA <-> NADP+ + stearoyl-CoA | nucleus | 2.7.4.6 | ANAPC11 | 10479480
MAR03619 | H+ + malonyl-CoA + palmitoleoyl-CoA -> CO2 + CoA + 3-Oxo-Cis-9-Octadecenoyl Coenzyme A | endoplasmic reticulum | 2.3.1.16 | ELOVL5 or ELOVL1 or ELOVL6 or ELOVL2 | 10970790
MAR03621 | H+ + NADPH + 3-Oxo-Cis-9-Octadecenoyl Coenzyme A <-> NADP+ + 3(S)-Hydroxy-Cis-9-Octadecenoyl Coenzyme A | endoplasmic reticulum | 4.2.1.17 | ELOVL1 | 10970790
MAR03624 | 3(S)-Hydroxy-Cis-9-Octadecenoyl Coenzyme A <-> H2O + Trans,Cis-2,9-Octadecadienoyl Coenzyme A | endoplasmic reticulum | 4.2.1.17 | ELOVL1 | 10970790, 11567032, 2114179
MAR03749 | H+ + NADPH + Trans,Cis-2,9-Octadecadienoyl Coenzyme A <-> NADP+ + oleoyl-CoA | endoplasmic reticulum | - | ELOVL1 | 10970790
MAR03604 | H+ + malonyl-CoA + oleoyl-CoA -> CO2 + CoA + 3-oxo-11-cis-eicosenoyl-CoA | endoplasmic reticulum | - | ELOVL5 or ELOVL1 or ELOVL6 or ELOVL2 | 10970790
MAR03607 | H+ + NADPH + 3-oxo-11-cis-eicosenoyl-CoA <-> NADP+ + 3(S)-hydroxy-11-cis-eicosenoyl-CoA | endoplasmic reticulum | - | ELOVL1 | 10970790
MAR03608 | 3(S)-hydroxy-11-cis-eicosenoyl-CoA <-> H2O + trans,cis-2,11-eicosadienoyl-CoA | endoplasmic reticulum | - | ELOVL1 | 10970790
MAR03609 | H+ + NADPH + trans,cis-2,11-eicosadienoyl-CoA <-> (11Z)-eicosenoyl-CoA + NADP+ | endoplasmic reticulum | - | ELOVL1 | 10970790
MAR03605 | (11Z)-eicosenoyl-CoA + H+ + malonyl-CoA -> CO2 + CoA + 3-oxo-13cis-docosenoyl-CoA | endoplasmic reticulum | - | ELOVL5 or ELOVL1 or ELOVL6 or ELOVL2 | 10970790
MAR03610 | H+ + NADPH + 3-oxo-13cis-docosenoyl-CoA <-> NADP+ + 3(S)-hydroxy-13-cis-docosenoyl-CoA | endoplasmic reticulum | - | ELOVL1 | 10970790
MAR03611 | 3(S)-hydroxy-13-cis-docosenoyl-CoA <-> H2O + trans,cis-2,13-docosadienoyl-CoA | endoplasmic reticulum | - | ELOVL1 | 10970790
MAR03612 | H+ + NADPH + trans,cis-2,13-docosadienoyl-CoA <-> (13Z)-docosenoyl-CoA + NADP+ | endoplasmic reticulum | - | ELOVL1 | 10970790
MAR03606 | (13Z)-docosenoyl-CoA + H+ + malonyl-CoA -> CO2 + CoA + 3-oxo-cis-15-tetracosaenoyl-CoA | endoplasmic reticulum | - | ELOVL5 or ELOVL1 or ELOVL6 or ELOVL2 | 10970790
MAR03615 | H+ + NADPH + 3-oxo-cis-15-tetracosaenoyl-CoA <-> NADP+ + 3(S)-hydroxy-cis-15-tetracosaenoyl-CoA | endoplasmic reticulum | 1.1.1.35 | ELOVL1 | 10970790
MAR03616 | 3(S)-hydroxy-cis-15-tetracosaenoyl-CoA <-> H2O + trans,cis-2,15-tetracosadienoyl-CoA | endoplasmic reticulum | 1.1.1.35 | ELOVL1 | 10970790
MAR03617 | H+ + NADPH + trans,cis-2,15-tetracosadienoyl-CoA <-> (15Z)-tetracosenoyl-CoA + NADP+ | endoplasmic reticulum | - | ELOVL1 | 10970790

Genes: ACOT7, ACOT2, PPT1, BAAT, ACOT4, ACOT1, ACOT6, PPT2, EGFL8, FASN, MCAT, OLAH, SCD, FADS2, FADS1, ELOVL5, ELOVL4, ELOVL6, ELOVL2, OXSM, THEM5, ACOT8, LOXL2, CINP, HIRIP3, ELOVL1, ANAPC11